Butanoate metabolism - Clostridium felsineum DSM 7320
KEGG pathway crw00650
Organism: Clostridium felsineum DSM 7320 (Prokaryotes > Bacteria > Clostridia > Clostridium)
Derived from the reference map by orthology, which does not show that the pathway is active here.
Class: Metabolism > Carbohydrate metabolism

[Reactions]
- Acetyl-CoA <=> Acetoacetyl-CoA. 2 Acetyl-CoA <=> CoA + Acetoacetyl-CoA (R00238, EC 2.3.1.9). Catalysed by acetyl-CoA C-acetyltransferase: thlA (CROST_037340).
- Acetoacetate => Acetone. Acetoacetate <=> Acetone + CO2 (R01366, EC 4.1.1.4). Catalysed by acetoacetate decarboxylase: adc (CROST_023590).
- 4-Aminobutanoate <=> Succinate semialdehyde. 4-Aminobutanoate + 2-Oxoglutarate <=> Succinate semialdehyde + L-Glutamate (R01648, EC 2.6.1.19). Catalysed by 4-aminobutyrate aminotransferase: gabT_1 (CROST_006440); 4-aminobutyrate aminotransferase / (S)-3-amino-2-methylpropionate transaminase / 5-aminovalerate transaminase: gabT_2 (CROST_028520).
- Acetoacetyl-CoA <=> Acetoacetate. Acetoacetyl-CoA + Acetate <=> Acetoacetate + Acetyl-CoA (R01359, EC 2.8.3.8). Catalysed by acetate CoA/acetoacetate CoA-transferase alpha subunit: ctfA (CROST_023570); acetate CoA/acetoacetate CoA-transferase beta subunit: ctfB (CROST_023580).
- Acetone <=> Propan-2-ol. Acetone + NADPH + H+ <=> Propan-2-ol + NADP+ (R01550, EC 1.1.1.80). Catalysed by isopropanol dehydrogenase (NADP+): adh_1 (CROST_028370).
- Succinate <=> Fumarate. Quinone + Succinate <=> Hydroquinone + Fumarate (R02164, EC 1.3.5.1). Catalysed by succinate dehydrogenase flavoprotein subunit: frdA (CROST_012530); succinate dehydrogenase iron-sulfur subunit: frdB (CROST_012520).
- Pyruvate => Acetyl-CoA. Acetyl-CoA + Formate <=> CoA + Pyruvate (R00212, EC 2.3.1.54). Catalysed by formate C-acetyltransferase: pflB (CROST_015240).
- Pyruvate => (S)-2-Acetolactate. (S)-2-Acetolactate + CO2 <=> 2 Pyruvate (R00226, EC 2.2.1.6). Catalysed by acetolactate synthase I/II/III large subunit: ilvB_1 (CROST_000620), alsS (CROST_000660), ilvB_2 (CROST_040430); acetolactate synthase I/III small subunit: CROST_000610, ilvH (CROST_040490).
- (S)-2-Acetolactate => (R)-Acetoin. (S)-2-Acetolactate <=> (R)-Acetoin + CO2 (R02948, EC 4.1.1.5). Catalysed by acetolactate decarboxylase: aldB (CROST_009830).
- Pyruvate => Acetyl-CoA. 2 Reduced ferredoxin + Acetyl-CoA + CO2 + 2 H+ <=> 2 Oxidized ferredoxin + Pyruvate + CoA (R01196, EC 1.2.7.1, 1.2.7.11). Catalysed by 2-oxoglutarate/2-oxoacid ferredoxin oxidoreductase subunit alpha: korA (CROST_038790); 2-oxoglutarate/2-oxoacid ferredoxin oxidoreductase subunit beta: CROST_038780; pyruvate-ferredoxin/flavodoxin oxidoreductase: CROST_020010, CROST_031560.
- Butanal => Butanoyl-CoA. Butanal + CoA + NAD+ <=> Butanoyl-CoA + NADH + H+ (R01172, EC 1.2.1.10). Catalysed by acetaldehyde dehydrogenase / alcohol dehydrogenase: adhE_1 (CROST_023560), adhE_2 (CROST_046760).
- Butanoyl-CoA <=> Butanoylphosphate. Butanoyl-CoA + Orthophosphate <=> CoA + Butanoylphosphate (R01174, EC 2.3.1.19). Catalysed by phosphate butyryltransferase: pta_2 (CROST_039340).
- Butanoyl-CoA => Crotonoyl-CoA. Butanoyl-CoA + FAD <=> FADH2 + Crotonoyl-CoA (R01175, EC 1.3.8.1). Catalysed by butyryl-CoA dehydrogenase: bcd_1 (CROST_034810), bcd_2 (CROST_034990).
- Butanoyl-CoA <=> Butanoic acid. Butanoyl-CoA + Acetate <=> Butanoic acid + Acetyl-CoA (R01179, EC 2.8.3.8). Catalysed by acetate CoA/acetoacetate CoA-transferase alpha subunit: ctfA; acetate CoA/acetoacetate CoA-transferase beta subunit: ctfB.
- Butanoic acid <=> Butanoylphosphate. ATP + Butanoic acid <=> ADP + Butanoylphosphate (R01688, EC 2.7.2.7). Catalysed by butyrate kinase: buk2_1 (CROST_025970), buk2_2 (CROST_039330).
- Crotonoyl-CoA <=> (S)-3-Hydroxybutanoyl-CoA. (S)-3-Hydroxybutanoyl-CoA <=> Crotonoyl-CoA + H2O (R03026, EC 4.2.1.150). Catalysed by short-chain-enoyl-CoA hydratase: crt_1 (CROST_035000), crt_2 (CROST_038800).
- (S)-3-Hydroxybutanoyl-CoA <=> Acetoacetyl-CoA. (S)-3-Hydroxybutanoyl-CoA + NADP+ <=> Acetoacetyl-CoA + NADPH + H+ (R01976, EC 1.1.1.157). Catalysed by 3-hydroxybutyryl-CoA dehydrogenase: hbd (CROST_034960), mmgB (CROST_036560).
- 4-Hydroxybutanoic acid <=> Succinate semialdehyde. 4-Hydroxybutanoic acid + NAD+ <=> Succinate semialdehyde + NADH + H+ (R01644, EC 1.1.1.61). Catalysed by 4-hydroxybutyrate dehydrogenase: CROST_026690.
- Butanal <=> 1-Butanol. Butanal + NADH + H+ <=> 1-Butanol + NAD+ (R03544, EC 1.1.1.-). Catalysed by butanol dehydrogenase: bdhA_1 (CROST_013430), bdhB (CROST_042070), bdhA_3 (CROST_042090).
- Butanal <=> 1-Butanol. Butanal + NADPH + H+ <=> 1-Butanol + NADP+ (R03545, EC 1.1.1.-). Catalysed by butanol dehydrogenase: bdhA_1, bdhB, bdhA_3.
